Transport, periplasmatic in Burkholderia cenocepacia HI2424 (part 1 of 2)
Subsystem of AGORA2 Burkholderia cenocepacia HI2424, a genome-scale metabolic model of Burkholderia cenocepacia HI2424, version 2.01. It holds 370 reactions.

- (S)-propane-1,2-diol [extracellular space] <=> (S)-propane-1,2-diol [periplasm]. (S)-propane-1,2-diol diffusion extracellular to periplasm, no gene assigned.
- (S)-propane-1,2-diol [periplasm] <=> (S)-propane-1,2-diol [cytosol]. S-Propane-1,2-diol facilitated transport, periplasmatic, no gene assigned.
- 2-Dehydro-3-deoxy-D-gluconate [extracellular space] <=> 2-Dehydro-3-deoxy-D-gluconate [periplasm]. 2-Dehydro-3-deoxy-D-gluconate diffusion extracellular to periplasm, no gene assigned.
- 2-Dehydro-3-deoxy-D-gluconate [periplasm] + H+ [periplasm] <=> 2-Dehydro-3-deoxy-D-gluconate [cytosol] + H+ [cytosol]. 2-dehydro-3-deoxy-D-gluconate transport via proton symport, reversible, periplasmatic, no gene assigned.
- 2-Hydroxyphenylacetate [extracellular space] <=> 2-Hydroxyphenylacetate [periplasm]. 2-Hydroxyphenylacetate diffusion extracellular to periplasm, no gene assigned.
- 2-Hydroxyphenylacetate [periplasm] + H+ [periplasm] <=> 2-Hydroxyphenylacetate [cytosol] + H+ [cytosol]. 2-Hydroxyphenylacetate transport in via proton symport reversible, periplasmatic, no gene assigned.
- (3,4-dihydroxyphenyl)acetate [extracellular space] <=> (3,4-dihydroxyphenyl)acetate [periplasm]. (3,4-dihydroxyphenyl)acetate diffusion extracellular to periplasm, no gene assigned.
- (3,4-dihydroxyphenyl)acetate [periplasm] + H+ [periplasm] <=> (3,4-dihydroxyphenyl)acetate [cytosol] + H+ [cytosol]. (3,4-dihydroxyphenyl)acetate transport in via proton symport reversible, periplasmatic, no gene assigned.
- 3-Hydroxyphenylacetate [extracellular space] <=> 3-Hydroxyphenylacetate [periplasm]. 3-Hydroxyphenylacetate diffusion extracellular to periplasm, no gene assigned.
- 3-Hydroxyphenylacetate [periplasm] + H+ [periplasm] <=> 3-Hydroxyphenylacetate [cytosol] + H+ [cytosol]. 3-Hydroxyphenylacetate transport in via proton symport reversible, periplasmatic, no gene assigned.
- 4-Aminobutanoate [extracellular space] <=> 4-Aminobutanoate [periplasm]. 4-Aminobutanoate diffusion extracellular to periplasm, no gene assigned.
- 4-Aminobutanoate [periplasm] + H+ [periplasm] <=> 4-Aminobutanoate [cytosol] + H+ [cytosol]. Transport of 4-Aminobutyrate  via Proton Symport, Reversible, periplasmatic, no gene assigned.
- (4-hydroxyphenyl)acetaldehyde [extracellular space] <=> (4-hydroxyphenyl)acetaldehyde [periplasm]. (4-hydroxyphenyl)acetaldehyde diffusion extracellular to periplasm, no gene assigned.
- (4-hydroxyphenyl)acetaldehyde [periplasm] + H+ [periplasm] <=> (4-hydroxyphenyl)acetaldehyde [cytosol] + H+ [cytosol]. (4-hydroxyphenyl)acetaldehyde transport in via proton symport reversible, periplasmatic, no gene assigned.
- 5-Fluorouracil [extracellular space] <=> 5-Fluorouracil [periplasm]. 5-Fluorouracil diffusion extracellular to periplasm, no gene assigned.
- 5-Fluorouracil [periplasm] <=> 5-Fluorouracil [cytosol]. 5-Fluorouracil transport via Faciliated Diffusion, periplasmatic, no gene assigned.
- 7-Aminoclonazepam [extracellular space] <=> 7-Aminoclonazepam [periplasm]. 7-Aminoclonazepam diffusion extracellular to periplasm, no gene assigned.
- 7-Aminoclonazepam [periplasm] <=> 7-Aminoclonazepam [cytosol]. 7-Aminoclonazepam transport, reversible, hypothetical reaction, periplasmatic, no gene assigned.
- N-acetyl-D-glucosamine [extracellular space] <=> N-acetyl-D-glucosamine [periplasm]. N-acetyl-D-glucosamine diffusion extracellular to periplasm, no gene assigned.
- N-acetyl-D-glucosamine [periplasm] + H+ [periplasm] => N-acetyl-D-glucosamine [cytosol] + H+ [cytosol]. N-acetylglucosamine transport via proton symport irreversible, periplasmatic, no gene assigned.
- N-acetyl-D-glucosamine [periplasm] + Phosphoenolpyruvate [cytosol] => N-acetyl-D-glucosamine 6-phosphate(2-) [cytosol] + Pyruvate [cytosol]. N-Acetyl-D-glucosamine transport via PEP:Pyr PTS, periplasmatic, no gene assigned.
- H+ [periplasm] + Pyruvate [periplasm] <=> H+ [cytosol] + Pyruvate [cytosol]. Transport of Pyruvate Reversible via Proton Symport, periplasmatic, no gene assigned.
- cis-Aconitate [extracellular space] <=> cis-Aconitate [periplasm]. cis-Aconitate diffusion extracellular to periplasm, no gene assigned.
- cis-Aconitate [periplasm] + H+ [periplasm] => cis-Aconitate [cytosol] + H+ [cytosol]. cis-Aconitate transport via proton symport irreversible, periplasmatic, no gene assigned.
- Acetate [extracellular space] <=> Acetate [periplasm]. acetate diffusion extracellular to periplasm, no gene assigned.
- Acetate [periplasm] <=> Acetate [cytosol]. acetate transporter, periplasmatic, no gene assigned.
- Adenosylcobalamin [extracellular space] <=> Adenosylcobalamin [periplasm]. Adenosylcobalamin diffusion extracellular to periplasm, no gene assigned.
- Adenosylcobalamin [periplasm] + ATP [cytosol] + H2O [cytosol] => Adenosylcobalamin [cytosol] + ADP [cytosol] + H+ [cytosol] + phosphate [cytosol]. Adenosylcobalamin transport via ABC system, periplasmatic, no gene assigned.
- 2-Oxoglutarate [extracellular space] <=> 2-Oxoglutarate [periplasm]. 2-Oxoglutarate diffusion extracellular to periplasm, no gene assigned.
- 2-Oxoglutarate [periplasm] + H+ [periplasm] <=> 2-Oxoglutarate [cytosol] + H+ [cytosol]. 2-oxoglutarate reversible transport via symport, periplasmatic, no gene assigned.
- L-alanyl-L-aspartate [extracellular space] <=> L-alanyl-L-aspartate [periplasm]. L-alanyl-L-aspartate diffusion extracellular to periplasm, no gene assigned.
- L-alanyl-L-aspartate [periplasm] + ATP [cytosol] + H2O [cytosol] => ADP [cytosol] + L-alanyl-L-aspartate [cytosol] + H+ [cytosol] + phosphate [cytosol]. L-alanyl-L-aspartate transport via ABC system, periplasmatic, no gene assigned.
- L-alanyl-L-glutamine [extracellular space] <=> L-alanyl-L-glutamine [periplasm]. L-alanyl-L-glutamine diffusion extracellular to periplasm, no gene assigned.
- L-alanyl-L-glutamine [periplasm] + ATP [cytosol] + H2O [cytosol] => ADP [cytosol] + L-alanyl-L-glutamine [cytosol] + H+ [cytosol] + phosphate [cytosol]. L-alanyl-L-glutamine transport via ABC system, periplasmatic, no gene assigned.
- L-alanyl-L-glutamate [extracellular space] <=> L-alanyl-L-glutamate [periplasm]. L-alanyl-L-glutamate diffusion extracellular to periplasm, no gene assigned.
- L-alanyl-L-glutamate [periplasm] + ATP [cytosol] + H2O [cytosol] => ADP [cytosol] + L-alanyl-L-glutamate [cytosol] + H+ [cytosol] + phosphate [cytosol]. L-alanyl-L-glutamate transport via ABC system, periplasmatic, no gene assigned.
- L-alanylglycine [extracellular space] <=> L-alanylglycine [periplasm]. L-alanylglycine diffusion extracellular to periplasm, no gene assigned.
- L-alanylglycine [periplasm] + ATP [cytosol] + H2O [cytosol] => ADP [cytosol] + L-alanylglycine [cytosol] + H+ [cytosol] + phosphate [cytosol]. L-alanylglycine transport via ABC system, periplasmatic, no gene assigned.
- L-alanyl-L-histidine [extracellular space] <=> L-alanyl-L-histidine [periplasm]. L-alanyl-L-histidine diffusion extracellular to periplasm, no gene assigned.
- L-alanyl-L-histidine [periplasm] + ATP [cytosol] + H2O [cytosol] => ADP [cytosol] + L-alanyl-L-histidine [cytosol] + H+ [cytosol] + phosphate [cytosol]. L-alanyl-L-histidine transport via ABC system, periplasmatic, no gene assigned.
- L-alanyl-L-leucine [extracellular space] <=> L-alanyl-L-leucine [periplasm]. L-alanyl-L-leucine diffusion extracellular to periplasm, no gene assigned.
- L-alanyl-L-leucine [periplasm] + ATP [cytosol] + H2O [cytosol] => ADP [cytosol] + L-alanyl-L-leucine [cytosol] + H+ [cytosol] + phosphate [cytosol]. L-alanyl-L-leucine transport via ABC system, periplasmatic, no gene assigned.
- L-alanyl-L-threonine [extracellular space] <=> L-alanyl-L-threonine [periplasm]. L-alanyl-L-threonine diffusion extracellular to periplasm, no gene assigned.
- L-alanyl-L-threonine [periplasm] + ATP [cytosol] + H2O [cytosol] => ADP [cytosol] + L-alanyl-L-threonine [cytosol] + H+ [cytosol] + phosphate [cytosol]. L-alanyl-L-threonine transport via ABC system, periplasmatic, no gene assigned.
- L-alanine [extracellular space] <=> L-alanine [periplasm]. L-alanine diffusion extracellular to periplasm, no gene assigned.
- L-alanine [periplasm] <=> L-alanine [cytosol]. Transport of Alanine via Pat4, periplasmatic, no gene assigned.
- L-alanine [periplasm] + H+ [periplasm] => L-alanine [cytosol] + H+ [cytosol]. L-alanine transport in via proton symport, periplasmatic, no gene assigned.
- L-alanine [periplasm] + Sodium [periplasm] => L-alanine [cytosol] + Sodium [cytosol]. Alanine-Sodium Symporter, periplasmatic, no gene assigned.
- Allantoin [extracellular space] <=> Allantoin [periplasm]. Allantoin diffusion extracellular to periplasm, no gene assigned.
- Allantoin [periplasm] + H+ [periplasm] <=> Allantoin [cytosol] + H+ [cytosol]. Allatoin transport in via proton symport, periplasmatic, no gene assigned.
- 7-Amino Nitrozepam [extracellular space] <=> 7-Amino Nitrozepam [periplasm]. 7-Amino Nitrozepam diffusion extracellular to periplasm, no gene assigned.
- 7-Amino Nitrozepam [periplasm] <=> 7-Amino Nitrozepam [cytosol]. 7-Amino Nitrozepam transport, reversible, hypothetical reaction, periplasmatic, no gene assigned.
- L-arabinose [extracellular space] <=> L-arabinose [periplasm]. L-arabinose diffusion extracellular to periplasm, no gene assigned.
- L-arabinose [periplasm] + ATP [cytosol] + H2O [cytosol] => ADP [cytosol] + L-arabinose [cytosol] + H+ [cytosol] + phosphate [cytosol]. L-arabinose transport via ABC system, periplasmatic (EC 3.6.3.17), no gene assigned.
- Arbutin [extracellular space] <=> Arbutin [periplasm]. Arbutin diffusion extracellular to periplasm, no gene assigned.
- Arbutin [periplasm] + Phosphoenolpyruvate [cytosol] => Arbutin 6-phosphate [cytosol] + Pyruvate [cytosol]. arbutin transport via PEP:Pyr PTS, periplasmatic, no gene assigned.
- L-asparagine [extracellular space] <=> L-asparagine [periplasm]. L-asparagine diffusion extracellular to periplasm, no gene assigned.
- L-asparagine [periplasm] + H+ [periplasm] <=> L-asparagine [cytosol] + H+ [cytosol]. L-asparagine reversible transport via proton symport, periplasmatic, no gene assigned.
- arsenite [extracellular space] <=> arsenite [periplasm]. arsenite diffusion extracellular to periplasm, no gene assigned.
- arsenite [periplasm] <=> arsenite [cytosol]. arsenite transport via diffusion, periplasmatic, no gene assigned.
- arsenate [extracellular space] <=> arsenate [periplasm]. arsenate diffusion extracellular to periplasm, no gene assigned.
- arsenate [periplasm] <=> arsenate [cytosol]. Arsenate transport via permease, periplasmatic, no gene assigned.
- L-aspartate [extracellular space] <=> L-aspartate [periplasm]. L-aspartate diffusion extracellular to periplasm, no gene assigned.
- L-aspartate [periplasm] + ATP [cytosol] + H2O [cytosol] => ADP [cytosol] + L-aspartate [cytosol] + H+ [cytosol] + phosphate [cytosol]. L-aspartate transport via ABC system, periplasmatic (EC 3.6.3.21), no gene assigned.
- L-aspartate [periplasm] + H+ [periplasm] <=> L-aspartate [cytosol] + H+ [cytosol]. L-aspartate reversible transport via proton symport, periplasmatic, no gene assigned.
- L-aspartate [periplasm] + 2 H+ [periplasm] => L-aspartate [cytosol] + 2 H+ [cytosol]. Aspartate transport via proton symport (2 H) irreversible, periplasmatic, no gene assigned.
- (R)-3-hydroxybutyrate [extracellular space] <=> (R)-3-hydroxybutyrate [periplasm]. (R)-3-hydroxybutyrate diffusion extracellular to periplasm, no gene assigned.
- (R)-3-hydroxybutyrate [periplasm] <=> (R)-3-hydroxybutyrate [cytosol]. Transport of (R)-3-hydroxybutanoate [extraorganism-cytosol](passive), periplasmatic, no gene assigned.
- N(alpha)-Benzyloxycarbonyl-L-leucine [periplasm] + H+ [periplasm] <=> N(alpha)-Benzyloxycarbonyl-L-leucine [cytosol] + H+ [cytosol]. N(alpha)-Benzyloxycarbonyl-L-leucine transport via proton symport, periplasmatic, no gene assigned.
- butanesulfonate [extracellular space] <=> butanesulfonate [periplasm]. butanesulfonate diffusion extracellular to periplasm, no gene assigned.
- ATP [cytosol] + butanesulfonate [periplasm] + H2O [cytosol] => ADP [cytosol] + butanesulfonate [cytosol] + H+ [cytosol] + phosphate [cytosol]. butanesulfonate transport via ABC system, periplasmatic, no gene assigned.
- Benzamide [periplasm] + H+ [periplasm] <=> Benzamide [cytosol] + H+ [cytosol]. Benzamide transport via proton symport, periplasm, no gene assigned.
- benzoate [cytosol] => benzoate [periplasm]. beta-glucuronidase reaction product export Benzoate, periplasmatic, no gene assigned.
- benzoate [extracellular space] <=> benzoate [periplasm]. benzoate diffusion extracellular to periplasm, no gene assigned.
- chenodeoxycholate [extracellular space] <=> chenodeoxycholate [periplasm]. chenodeoxycholate diffusion extracellular to periplasm, no gene assigned.
- calcium(2+) [extracellular space] <=> calcium(2+) [periplasm]. calcium(2+) diffusion extracellular to periplasm (EC 3.6.3.8), no gene assigned.
- calcium(2+) [periplasm] + H+ [cytosol] => calcium(2+) [cytosol] + H+ [periplasm]. Calcium transport via proton antiport, irreversible, periplasmatic, no gene assigned.
- Cob(I)alamin [extracellular space] <=> Cob(I)alamin [periplasm]. Cob(I)alamin diffusion extracellular to periplasm, no gene assigned.
- ATP [cytosol] + Cob(I)alamin [periplasm] + H2O [cytosol] => ADP [cytosol] + Cob(I)alamin [cytosol] + H+ [cytosol] + phosphate [cytosol]. Cob(1)alamin transport via ABC system, periplasmatic (EC 3.6.3.33), no gene assigned.
- Cob(II)alamin [extracellular space] <=> Cob(II)alamin [periplasm]. Cob(II)alamin diffusion extracellular to periplasm, no gene assigned.
- ATP [cytosol] + Cob(II)alamin [periplasm] + H2O [cytosol] => ADP [cytosol] + Cob(II)alamin [cytosol] + H+ [cytosol] + phosphate [cytosol]. Cob(II)alamin transport via ABC system, periplasmatic, no gene assigned.
- ATP [cytosol] + Cadmium [cytosol] + H2O [cytosol] => ADP [cytosol] + Cadmium [periplasm] + H+ [cytosol] + phosphate [cytosol]. cadmium transport out via ABC system, periplasmatic, no gene assigned.
- Cadmium [cytosol] + H+ [periplasm] + potassium [periplasm] <=> Cadmium [periplasm] + H+ [cytosol] + potassium [cytosol]. cadmium transport out via antiport, reversible, periplasmatic, no gene assigned.
- Cadmium [extracellular space] <=> Cadmium [periplasm]. Cadmium diffusion extracellular to periplasm, no gene assigned.
- potassium [periplasm] <=> potassium [cytosol]. potassium transport via uniport reversible (facilitated diffusion), periplasmatic, no gene assigned.
- H+ [periplasm] + potassium [periplasm] + Zinc [cytosol] <=> H+ [cytosol] + potassium [cytosol] + Zinc [periplasm]. ZN2t4, periplasmatic, no gene assigned.
- Zinc [extracellular space] <=> Zinc [periplasm]. Zinc diffusion extracellular to periplasm, no gene assigned.
- ATP [cytosol] + H2O [cytosol] + Zinc [periplasm] => ADP [cytosol] + H+ [cytosol] + phosphate [cytosol] + Zinc [cytosol]. zinc transport via ABC system, periplasmatic (EC 3.6.3.5), no gene assigned.
- L-cysteinylglycine [extracellular space] <=> L-cysteinylglycine [periplasm]. L-cysteinylglycine diffusion extracellular to periplasm, no gene assigned.
- ATP [cytosol] + L-cysteinylglycine [periplasm] + H2O [cytosol] => ADP [cytosol] + L-cysteinylglycine [cytosol] + H+ [cytosol] + phosphate [cytosol]. L-cysteinylglycine transport via ABC system, periplasmatic, no gene assigned.
- Chloramphenicol [extracellular space] <=> Chloramphenicol [periplasm]. Chloramphenicol diffusion extracellular to periplasm, no gene assigned.
- Chloramphenicol [periplasm] <=> Chloramphenicol [cytosol]. Chloramphenicol transport, reversible, hypothetical reaction, periplasmatic, no gene assigned.
- Cholate [extracellular space] <=> Cholate [periplasm]. Cholate diffusion extracellular to periplasm, no gene assigned.
- Choline [extracellular space] <=> Choline [periplasm]. Choline diffusion extracellular to periplasm, no gene assigned.
- Choline [periplasm] + H+ [periplasm] <=> Choline [cytosol] + H+ [cytosol]. choline transport via proton symport, reversible, periplasmatic, no gene assigned.
- Citrate [extracellular space] <=> Citrate [periplasm]. Citrate diffusion extracellular to periplasm, no gene assigned.
- Citrate [periplasm] + H+ [periplasm] => Citrate [cytosol] + H+ [cytosol]. citrate transport in via proton symport, periplasmatic, no gene assigned.
- Chloride [extracellular space] <=> Chloride [periplasm]. Chloride diffusion extracellular to periplasm, no gene assigned.
- Chloride [periplasm] <=> Chloride [cytosol]. Major Facilitator(MFS) TCDB:2.A.1.14.6, periplasmatic, no gene assigned.
- CO2 [extracellular space] <=> CO2 [periplasm]. carbon dioxide diffusion extracellular to periplasm, no gene assigned.
- CO2 [periplasm] <=> CO2 [cytosol]. CO2 Transporter via Diffusion, periplasmatic, no gene assigned.
- Co2+ [extracellular space] <=> Co2+ [periplasm]. Co2+ diffusion extracellular to periplasm, no gene assigned.
- Co2+ [cytosol] <=> Co2+ [periplasm]. cobalt transport in/out via permease (no H+), periplasmatic, no gene assigned.
- cytosine [extracellular space] <=> cytosine [periplasm]. cytosine diffusion extracellular to periplasm, no gene assigned.
- cytosine [periplasm] + H+ [periplasm] => cytosine [cytosol] + H+ [cytosol]. cytosine transport in via proton symport, periplasmatic, no gene assigned.
- Cu2+ [extracellular space] <=> Cu2+ [periplasm]. Cu2+ diffusion extracellular to periplasm, no gene assigned.
- ATP [cytosol] + Cu2+ [periplasm] + H2O [cytosol] => ADP [cytosol] + Cu2+ [cytosol] + H+ [cytosol] + phosphate [cytosol]. Copper transport via ABC system, periplasmatic, no gene assigned.
- ATP [cytosol] + Cu2+ [cytosol] + H2O [cytosol] => ADP [cytosol] + Cu2+ [periplasm] + H+ [cytosol] + phosphate [cytosol]. Copper export via ATPase, periplasmatic, no gene assigned.
- Clonazepam [extracellular space] <=> Clonazepam [periplasm]. Clonazepam diffusion extracellular to periplasm, no gene assigned.
- Clonazepam [periplasm] <=> Clonazepam [cytosol]. Clonazepam transport, reversible, hypothetical reaction, periplasmatic, no gene assigned.
- deoxycholic acid [extracellular space] <=> deoxycholic acid [periplasm]. deoxycholic acid diffusion extracellular to periplasm, no gene assigned.
- Gemcitabine [extracellular space] <=> Gemcitabine [periplasm]. Gemcitabine diffusion extracellular to periplasm, no gene assigned.
- ATP [cytosol] + Gemcitabine [periplasm] + H2O [cytosol] => ADP [cytosol] + Gemcitabine [cytosol] + H+ [cytosol] + phosphate [cytosol]. Gemcitabine (2,2-difluorodeoxycytidine) Purine nucleoside ABC transporter, periplasmatic, no gene assigned.
- 2,2-Difluorodeoxyuridine [cytosol] => 2,2-Difluorodeoxyuridine [periplasm]. 2,2-Difluorodeoxyuridine export, periplasmatic, no gene assigned.
- 2,2-Difluorodeoxyuridine [extracellular space] <=> 2,2-Difluorodeoxyuridine [periplasm]. 2,2-Difluorodeoxyuridine diffusion extracellular to periplasm, no gene assigned.
- glycochenodeoxycholate [extracellular space] <=> glycochenodeoxycholate [periplasm]. glycochenodeoxycholate diffusion extracellular to periplasm, no gene assigned.
- 5,6-Dihydro-5-fluorouracil [extracellular space] <=> 5,6-Dihydro-5-fluorouracil [periplasm]. 5,6-Dihydro-5-fluorouracil diffusion extracellular to periplasm, no gene assigned.
- 2,3-dihydroxicinnamic acid [extracellular space] <=> 2,3-dihydroxicinnamic acid [periplasm]. 2,3-dihydroxicinnamic acid diffusion extracellular to periplasm, no gene assigned.
- 2,3-dihydroxicinnamic acid [periplasm] + H+ [periplasm] <=> 2,3-dihydroxicinnamic acid [cytosol] + H+ [cytosol]. 2,3-dihydroxicinnamic acid transport in via proton symport reversible, periplasmatic, no gene assigned.
- 3-(2,3-Dihydroxyphenyl)propanoate [extracellular space] <=> 3-(2,3-Dihydroxyphenyl)propanoate [periplasm]. 3-(2,3-Dihydroxyphenyl)propanoate diffusion extracellular to periplasm, no gene assigned.
- 3-(2,3-Dihydroxyphenyl)propanoate [periplasm] + H+ [periplasm] <=> 3-(2,3-Dihydroxyphenyl)propanoate [cytosol] + H+ [cytosol]. 3-(2,3-Dihydroxyphenyl)propanoate transport in via proton symport reversible, periplasmatic, no gene assigned.
- 2-deoxy-D-ribose [extracellular space] <=> 2-deoxy-D-ribose [periplasm]. 2-deoxy-D-ribose diffusion extracellular to periplasm, no gene assigned.
- ATP [cytosol] + 2-deoxy-D-ribose [periplasm] + H2O [cytosol] => ADP [cytosol] + 2-deoxy-D-ribose [cytosol] + H+ [cytosol] + phosphate [cytosol]. Deoxyribose transport via ABC system, periplasmatic, no gene assigned.
- Ethanolamine [extracellular space] <=> Ethanolamine [periplasm]. etha[c] diffusion extracellular to periplasm, no gene assigned.
- Ethanolamine [periplasm] + H+ [periplasm] => Ethanolamine [cytosol] + H+ [cytosol]. Ethanolamine transport in via proton symport, periplasmatic, no gene assigned.
- ethanesulfonate [extracellular space] <=> ethanesulfonate [periplasm]. ethanesulfonate diffusion extracellular to periplasm, no gene assigned.
- ATP [cytosol] + ethanesulfonate [periplasm] + H2O [cytosol] => ADP [cytosol] + ethanesulfonate [cytosol] + H+ [cytosol] + phosphate [cytosol]. ethanesulfonate transport via ABC system, periplasmatic, no gene assigned.
- 5-Fluorocytosine [extracellular space] <=> 5-Fluorocytosine [periplasm]. 5-Fluorocytosine diffusion extracellular to periplasm, no gene assigned.
- 5-Fluorocytosine [periplasm] <=> 5-Fluorocytosine [cytosol]. 5-fluorocytosine transport via Faciliated Diffusion, periplasmatic, no gene assigned.
- Fe3+ [extracellular space] <=> Fe3+ [periplasm]. Fe3+ diffusion extracellular to periplasm, no gene assigned.
- ATP [cytosol] + Fe3+ [periplasm] + H2O [cytosol] => ADP [cytosol] + Fe3+ [cytosol] + H+ [cytosol] + phosphate [cytosol]. iron (III) transport via ABC system, periplasmatic (EC 3.6.3.30), no gene assigned.
- D-Fructose [extracellular space] <=> D-Fructose [periplasm]. D-Fructose diffusion extracellular to periplasm, no gene assigned.
- D-Fructose [periplasm] + Phosphoenolpyruvate [cytosol] => D-Fructose 1-phosphate [cytosol] + Pyruvate [cytosol]. D-fructose transport via PEP:Pyr PTS, periplasmatic, no gene assigned.
- L-fucose [extracellular space] <=> L-fucose [periplasm]. L-fucose diffusion extracellular to periplasm, no gene assigned.
- 2 L-fucose [periplasm] + H+ [periplasm] <=> 2 L-fucose [cytosol] + H+ [cytosol]. L-fucose transport via proton symport (2 per proton), periplasmatic, no gene assigned.
- Fumarate [extracellular space] <=> Fumarate [periplasm]. Fumarate diffusion extracellular to periplasm, no gene assigned.
- Fumarate [periplasm] + 2 H+ [periplasm] => Fumarate [cytosol] + 2 H+ [cytosol]. Fumarate transport via proton symport (2 H), periplasmatic, no gene assigned.
- Fumarate [cytosol] <=> Fumarate [periplasm]. Fumarate transport via diffusion, periplasmatic, no gene assigned.
- D-Galactonate [extracellular space] <=> D-Galactonate [periplasm]. D-Galactonate diffusion extracellular to periplasm, no gene assigned.
- D-Galactonate [periplasm] + H+ [periplasm] <=> D-Galactonate [cytosol] + H+ [cytosol]. D-galactonate transport via proton symport, reversible, periplasmatic, no gene assigned.
- D-Galactarate [extracellular space] <=> D-Galactarate [periplasm]. D-Galactarate diffusion extracellular to periplasm, no gene assigned.
- D-Galactarate [periplasm] + H+ [periplasm] <=> D-Galactarate [cytosol] + H+ [cytosol]. galactarate transport in via proton symport, periplasmatic, no gene assigned.
- galactitol [extracellular space] <=> galactitol [periplasm]. galactitol diffusion extracellular to periplasm, no gene assigned.
- galactitol [periplasm] + Phosphoenolpyruvate [cytosol] => Galactitol 1-phosphate [cytosol] + Pyruvate [cytosol]. Galactitol transport via PEP:Pyr PTS, periplasmatic, no gene assigned.
- D-Galacturonate [cytosol] + H+ [cytosol] <=> D-Galacturonate [periplasm] + H+ [periplasm]. galacturonate transport in via proton symport, periplasmatic, no gene assigned.
- D-Galacturonate [extracellular space] <=> D-Galacturonate [periplasm]. D-Galacturonate diffusion extracellular to periplasm, no gene assigned.
- D-Galactose [extracellular space] <=> D-Galactose [periplasm]. D-Galactose diffusion extracellular to periplasm, no gene assigned.
- ATP [cytosol] + D-Galactose [periplasm] + H2O [cytosol] => ADP [cytosol] + D-Galactose [cytosol] + H+ [cytosol] + phosphate [cytosol]. D-galactose transport via ABC system, periplasmatic (EC 3.6.3.17), no gene assigned.
- D-Galactose [periplasm] <=> D-Galactose [cytosol]. Galactose Transport (Uniport), periplasmatic, no gene assigned.
- D-Galactose [periplasm] + 2 H+ [periplasm] => D-Galactose [cytosol] + 2 H+ [cytosol]. D-Galactose Transport via Proton Symport, periplasmatic, no gene assigned.
- D-Glucosamine [extracellular space] <=> D-Glucosamine [periplasm]. D-Glucosamine diffusion extracellular to periplasm, no gene assigned.
- D-Glucosamine [periplasm] + Phosphoenolpyruvate [cytosol] => D-Glucosamine 6-phosphate [cytosol] + Pyruvate [cytosol]. D-glucosamine transport via PEP:Pyr PTS, periplasmatic, no gene assigned.
- D-Glucosamine [periplasm] + H+ [periplasm] <=> D-Glucosamine [cytosol] + H+ [cytosol]. glucosamine transport (proton symport), periplasmatic, no gene assigned.
- glycocholate [extracellular space] <=> glycocholate [periplasm]. Glycocholate diffusion extracellular to periplasm, no gene assigned.
- D-gluconate [extracellular space] <=> D-gluconate [periplasm]. D-gluconate diffusion extracellular to periplasm, no gene assigned.
- D-gluconate [periplasm] + H+ [periplasm] <=> D-gluconate [cytosol] + H+ [cytosol]. D-gluconate transport via proton symport, reversible, periplasmatic, no gene assigned.
- D-glucarate(2-) [extracellular space] <=> D-glucarate(2-) [periplasm]. D-glucarate(2-) diffusion extracellular to periplasm, no gene assigned.
- D-glucarate(2-) [periplasm] + H+ [periplasm] <=> D-glucarate(2-) [cytosol] + H+ [cytosol]. glucarate transport in via proton symport, periplasmatic, no gene assigned.
- D-glucuronate [extracellular space] <=> D-glucuronate [periplasm]. D-glucuronate diffusion extracellular to periplasm, no gene assigned.
- D-glucuronate [periplasm] + H+ [periplasm] <=> D-glucuronate [cytosol] + H+ [cytosol]. glucuronate transport in via proton symport, periplasmatic, no gene assigned.
- D-glucose [extracellular space] <=> D-glucose [periplasm]. D-glucose diffusion extracellular to periplasm, no gene assigned.
- ATP [cytosol] + D-glucose [periplasm] + H2O [cytosol] => ADP [cytosol] + D-glucose [cytosol] + H+ [cytosol] + phosphate [cytosol]. D-glucose transport via ABC system, periplasmatic (EC 3.6.3.17), no gene assigned.
- D-glucose [periplasm] + Phosphoenolpyruvate [cytosol] => D-Glucose 6-phosphate [cytosol] + Pyruvate [cytosol]. D-glucose transport via PEP:Pyr PTS, periplasmatic, no gene assigned.
- D-glucose [periplasm] + H+ [periplasm] => D-glucose [cytosol] + H+ [cytosol]. D-glucose transport in via proton symport, periplasmatic, no gene assigned.
- L-glutamine [extracellular space] <=> L-glutamine [periplasm]. L-glutamine diffusion extracellular to periplasm, no gene assigned.
- L-glutamate [extracellular space] <=> L-glutamate [periplasm]. L-glutamate diffusion extracellular to periplasm, no gene assigned.
- ATP [cytosol] + L-glutamate [periplasm] + H2O [cytosol] => ADP [cytosol] + L-glutamate [cytosol] + H+ [cytosol] + phosphate [cytosol]. L-glutamate transport via ABC system, periplasmatic (EC 3.6.3.21), no gene assigned.
- L-glutamate [periplasm] + H+ [periplasm] <=> L-glutamate [cytosol] + H+ [cytosol]. L-glutamate transport via proton symport, reversible, periplasmatic, no gene assigned.
- L-glutamate [periplasm] + Sodium [periplasm] => L-glutamate [cytosol] + Sodium [cytosol]. Major Facilitator (Mfs) Tcdb:2.A.18.6.3, periplasmatic, no gene assigned.
- Glycyl-L-asparagine [extracellular space] <=> Glycyl-L-asparagine [periplasm]. Glycyl-L-asparagine diffusion extracellular to periplasm, no gene assigned.
- ATP [cytosol] + Glycyl-L-asparagine [periplasm] + H2O [cytosol] => ADP [cytosol] + Glycyl-L-asparagine [cytosol] + H+ [cytosol] + phosphate [cytosol]. Glycyl-L-asparagine transport via ABC system, periplasmatic, no gene assigned.
- Glycyl-L-aspartate [extracellular space] <=> Glycyl-L-aspartate [periplasm]. Glycyl-L-aspartate diffusion extracellular to periplasm, no gene assigned.
- ATP [cytosol] + Glycyl-L-aspartate [periplasm] + H2O [cytosol] => ADP [cytosol] + Glycyl-L-aspartate [cytosol] + H+ [cytosol] + phosphate [cytosol]. Glycyl-L-aspartate transport via ABC system, periplasmatic, no gene assigned.
- glycine betaine [extracellular space] <=> glycine betaine [periplasm]. glycine betaine diffusion extracellular to periplasm, no gene assigned.
- ATP [cytosol] + glycine betaine [periplasm] + H2O [cytosol] => ADP [cytosol] + glycine betaine [cytosol] + H+ [cytosol] + phosphate [cytosol]. Glycine betaine transport via ABC system, periplasmatic, no gene assigned.
- Glycerol 3-phosphate [extracellular space] <=> Glycerol 3-phosphate [periplasm]. Glycerol 3-phosphate diffusion extracellular to periplasm, no gene assigned.
- ATP [cytosol] + Glycerol 3-phosphate [periplasm] + H2O [cytosol] => ADP [cytosol] + Glycerol 3-phosphate [cytosol] + H+ [cytosol] + phosphate [cytosol]. sn-Glycerol 3-phosphate transport via ABC system, periplasmatic (EC 3.6.3.20), no gene assigned.
- Gly-Cys [extracellular space] <=> Gly-Cys [periplasm]. Gly-Cys diffusion extracellular to periplasm, no gene assigned.
- ATP [cytosol] + Gly-Cys [periplasm] + H2O [cytosol] => ADP [cytosol] + Gly-Cys [cytosol] + H+ [cytosol] + phosphate [cytosol]. Gly-Cys ABC transporter, periplasmatic, no gene assigned.
- Glycerol [extracellular space] <=> Glycerol [periplasm]. Glycerol diffusion extracellular to periplasm, no gene assigned.
- Glycerol [cytosol] <=> Glycerol [periplasm]. Glycerol Transport via Channel, periplasmatic, no gene assigned.
- Glycyl-L-glutamine [extracellular space] <=> Glycyl-L-glutamine [periplasm]. Glycyl-L-glutamine diffusion extracellular to periplasm, no gene assigned.
- ATP [cytosol] + Glycyl-L-glutamine [periplasm] + H2O [cytosol] => ADP [cytosol] + Glycyl-L-glutamine [cytosol] + H+ [cytosol] + phosphate [cytosol]. Glycyl-L-glutamine transport via ABC system, periplasmatic, no gene assigned.